AGORA2 Streptococcus sobrinus TCI 13: Tyrosine metabolism
Organism: Streptococcus sobrinus TCI 13
3 reactions and 5 genes.

1. prephenate dehydrogenase, EC 1.3.1.12
   NAD+ + Prephenate → 3-(4-hydroxyphenyl)pyruvate + CO2 + NADH  (cytosol)
   Genes: IYW_RS0100995

2. Tyrosine Transaminase, EC 2.6.1.1, 2.6.1.5, 2.6.1.57, 2.6.1.9
   2-Oxoglutarate + L-tyrosine ⇌ 3-(4-hydroxyphenyl)pyruvate + L-glutamate  (cytosol)
   Genes: (IYW_RS0102145 or IYW_RS0104640) or IYW_RS0105170 or (unknown gene and IYW_RS0100895)

3. PrephenateNADP+ oxidoreductase(decarboxylating), EC 1.3.1.13
   NADP+ + Prephenate → 3-(4-hydroxyphenyl)pyruvate + CO2 + NADPH  (cytosol)
   Genes: IYW_RS0100995

Genes: IYW_RS0100995, IYW_RS0102145, IYW_RS0104640, IYW_RS0105170, IYW_RS0100895